A KEGG organism pathway
Organism: Vigna radiata (mung bean) (Eukaryotes > Plants > Eudicots > Pea family) (part 13 of 13)
Genes are placed on KEGG's reference pathway by orthology. The organism may not use every step.

[Other genes on the map]
106756425: chlorophyll a-b binding protein 13, chloroplastic [K08914]
106780309: chlorophyll a-b binding protein 13, chloroplastic [K08914]
106758023: chlorophyll a-b binding protein CP29.3, chloroplastic [K08915]
106774260: chlorophyll a-b binding protein CP29.1, chloroplastic-like [K08915]
106772865: chlorophyll a-b binding protein CP26, chloroplastic [K08916]
106774152: chlorophyll a-b binding protein CP24 10A, chloroplastic [K08917]
106775787: chlorophyll a-b binding protein CP24 10A, chloroplastic [K08917]
106757695: omega-6 fatty acid desaturase, endoplasmic reticulum isozyme 2 [K10256; EC 1.14.19.6, 1.14.19.22]
106770720: omega-6 fatty acid desaturase, endoplasmic reticulum isozyme 1 [K10256; EC 1.14.19.6, 1.14.19.22]
106771256: omega-6 fatty acid desaturase, endoplasmic reticulum isozyme 2 isoform X1 [K10256; EC 1.14.19.6, 1.14.19.22]
106776991: probable NADH dehydrogenase [ubiquinone] 1 alpha subcomplex subunit 12 [K11352]
106769964: NADH dehydrogenase [ubiquinone] 1 alpha subcomplex subunit 13-A [K11353]
106764628: chlorophyll a-b binding protein 7, chloroplastic isoform X2 [K14172]
106754761: photosystem I subunit O [K14332]
106770892: alpha-(1,4)-fucosyltransferase [K14412; EC 2.4.1.65]
106778001: beta-1,3-galactosyltransferase GALT1 [K14413; EC 2.4.1.-]
106765975: probable isoprenylcysteine alpha-carbonyl methylesterase ICMEL1 [K15889; EC 3.1.1.-]
106780451: isoprenylcysteine alpha-carbonyl methylesterase ICME [K15889; EC 3.1.1.-]
106772234: putative membrane-bound O-acyltransferase C24H6.01c isoform X1 [K25162]

Name of this pathway: Metabolic pathways - Vigna radiata (mung bean)
KEGG pathway vra01100

[Modules complete in this genome]
Lysine biosynthesis, DAP aminotransferase pathway, aspartate => lysine (M00527)
Tocopherol/tocotorienol biosynthesis, homogentisate + phytyl/geranylgeranyl-PP => tocopherol/tocotorienol (M00112)
Jasmonic acid biosynthesis (M00113)
Valine/isoleucine biosynthesis, pyruvate => valine / 2-oxobutanoate => isoleucine (M00019)
Serine biosynthesis, glycerate-3P => serine (M00020)
Cysteine biosynthesis, serine => cysteine (M00021)
Shikimate pathway, phosphoenolpyruvate + erythrose-4P => chorismate (M00022)
Tryptophan biosynthesis, chorismate => tryptophan (M00023)
GABA (gamma-Aminobutyrate) shunt (M00027)
Riboflavin biosynthesis, plants and bacteria, GTP => riboflavin/FMN/FAD (M00125)
Tetrahydrofolate biosynthesis, GTP => THF (M00126)
Ethylene biosynthesis, methionine => ethylene (M00368)
C10-C20 isoprenoid biosynthesis, bacteria (M00364)
C10-C20 isoprenoid biosynthesis, plants (M00366)
Histidine biosynthesis, PRPP => histidine (M00026)
Ornithine biosynthesis, glutamate => ornithine (M00028)
Pyrimidine degradation, uracil => beta-alanine, thymine => 3-aminoisobutanoate (M00046)
De novo purine biosynthesis, PRPP + glutamine => IMP (M00048)
Adenine ribonucleotide biosynthesis, IMP => ADP,ATP (M00049)
Guanine ribonucleotide biosynthesis, IMP => GDP,GTP (M00050)
Pyrimidine ribonucleotide biosynthesis, UMP => UDP/UTP,CDP/CTP (M00052)
Inositol phosphate metabolism, Ins(1,3,4)P3 => phytate (M00132)
Polyamine biosynthesis, arginine => ornithine => putrescine (M00134)
Deoxyribonucleotide biosynthesis, ADP/GDP/CDP/UDP => dATP/dGTP/dCTP/dUTP (M00053)
Methionine salvage pathway (M00034)
Leucine degradation, leucine => acetoacetate + acetyl-CoA (M00036)
Tyrosine biosynthesis, chorismate => arogenate => tyrosine (M00040)
beta-Oxidation, acyl-CoA synthesis (M00086)
GPI-anchor biosynthesis, core oligosaccharide (M00065)
Flavanone biosynthesis, phenylalanine => naringenin (M00137)
Flavonoid biosynthesis, naringenin => pelargonidin (M00138)
C1-unit interconversion, prokaryotes (M00140)
N-glycan precursor biosynthesis (M00055)
Monolignol biosynthesis, phenylalanine/tyrosine => monolignol (M00039)
Tyrosine degradation, tyrosine => homogentisate (M00044)
Castasterone biosynthesis, plants, campesterol => castasterone (M00371)
Succinate dehydrogenase (ubiquinone) (M00148)
Citrate cycle, first carbon oxidation, oxaloacetate => 2-oxoglutarate (M00010)
Citrate cycle, second carbon oxidation, 2-oxoglutarate => oxaloacetate (M00011)
Glyoxylate cycle (M00012)
Glycolysis, core module involving three-carbon compounds (M00002)
Gluconeogenesis, oxaloacetate => fructose-6P (M00003)
Pentose phosphate pathway (Pentose phosphate cycle) (M00004)
PRPP biosynthesis, ribose-5P => PRPP (M00005)
Pentose phosphate pathway, oxidative phase, glucose-6P => ribulose-5P (M00006)
Glycolysis (Embden-Meyerhof pathway), glucose => pyruvate (M00001)
Abscisic acid biosynthesis, plants, 9'-cis-neoxanthin/9-cis-violaxanthin => abscisic acid (M00372)
Ascorbate biosynthesis, plants, fructose-6P => ascorbate (M00114)
NAD biosynthesis, aspartate => quinolinate => NAD (M00115)
Glutathione biosynthesis, glutamate => glutathione (M00118)
Fatty acid elongation in endoplasmic reticulum (M00415)
Pentose phosphate pathway, non-oxidative phase, fructose-6P => ribose-5P (M00007)
Citrate cycle (TCA cycle, Krebs cycle) (M00009)
Proline biosynthesis, glutamate => proline (M00015)
Methionine biosynthesis, aspartate => homoserine => methionine (M00017)
Threonine biosynthesis, aspartate => homoserine => threonine (M00018)
Coenzyme A biosynthesis, pantothenate => CoA (M00120)
Heme biosynthesis, plants and bacteria, glutamate => heme (M00121)
Biotin biosynthesis, pimeloyl-ACP/CoA => biotin (M00123)
C5 isoprenoid biosynthesis, mevalonate pathway (M00095)
C5 isoprenoid biosynthesis, non-mevalonate pathway (M00096)
Lycopene biosynthesis, geranylgeranyl-PP => lycopene (M00097)
Acylglycerol degradation (M00098)
Sphingosine biosynthesis (M00099)
Sphingosine degradation (M00100)
C4-dicarboxylic acid cycle, phosphoenolpyruvate carboxykinase type (M00170)
C4-dicarboxylic acid cycle, NAD - malic enzyme type (M00171)
C4-dicarboxylic acid cycle, NADP - malic enzyme type (M00172)
UDP-Glc biosynthesis, Glc => UDP-Glc (M00549)
Betaine biosynthesis, choline => betaine (M00555)
Glycine cleavage system (M00621)
Assimilatory nitrate reduction, nitrate => ammonia (M00531)
N-glycosylation by oligosaccharyltransferase (M00072)
N-glycan precursor trimming (M00073)
Isoleucine biosynthesis, threonine => 2-oxobutanoate => isoleucine (M00570)
Leucine biosynthesis, 2-oxoisovalerate => 2-oxoisocaproate (M00432)
Pectin degradation (M00081)
Fatty acid biosynthesis, initiation (M00082)
Fatty acid biosynthesis, elongation (M00083)
CAM (Crassulacean acid metabolism), dark (M00168)
Pyruvate oxidation, pyruvate => acetyl-CoA (M00307)
beta-Oxidation (M00087)
Triacylglycerol biosynthesis (M00089)
Phosphatidylethanolamine (PE) biosynthesis, ethanolamine => PE (M00092)
Ceramide biosynthesis (M00094)
CAM (Crassulacean acid metabolism), light (M00169)
Arginine biosynthesis, ornithine => arginine (M00844)
Glycogen biosynthesis, glucose-1P => glycogen/starch (M00854)
Lipoic acid biosynthesis, plants and bacteria, octanoyl-ACP => dihydrolipoyl-E2/H (M00881)
Lipoic acid biosynthesis, eukaryotes, octanoyl-ACP => dihydrolipoyl-H (M00882)
Molybdenum cofactor biosynthesis, GTP => molybdenum cofactor (M00880)
UDP-GlcNAc biosynthesis, eukaryotes, Fru-6P => UDP-GlcNAc (M00892)
Phenylalanine biosynthesis, chorismate => arogenate => phenylalanine (M00910)
Pyrimidine deoxyribonucleotide biosynthesis, UDP => dTTP (M00938)
Gibberellin A12 biosynthesis, plants, GAPP => GA12 (M00927)
Flavanone biosynthesis, p-coumaroyl-CoA => liquiritigenin (M00940)
Proline degradation, proline => glutamate (M00970)
Proline metabolism (M00972)
Phytosterol biosynthesis, squalene 2,3-epoxide => campesterol/sitosterol (M00917)
Phylloquinone biosynthesis, chorismate (+ phytyl-PP) => phylloquinol (M00932)
Plastoquinone biosynthesis, homogentisate + solanesyl-PP => plastoquinol (M00933)
Pyridoxal phosphate biosynthesis, R5P + glyceraldehyde-3P + glutamine => pyridoxal-P (M00916)
Thiamine biosynthesis, plants, AIR (+ NAD+) => TMP/thiamine/TPP (M00897)
Thiamine salvage pathway, HMP/HET => TMP (M00899)
Isoflavone biosynthesis, liquiritigenin/naringenin => daidzein/genistein (M00941)
Pterocarpan biosynthesis, daidzein => medicarpin (M00942)
Gibberellin A4/A1 biosynthesis, plants, GA12/GA53 => GA4/GA1 (M00928)
UDP-L-Ara biosynthesis, L-Ala => UDP-L-Ala (M00998)
GDP-L-Fuc biosynthesis, GDP-Man => GDP-L-Fuc (M01016)
UDP-Xyl/L-Ara biosynthesis, UDP-Glc => UDP-Xyl => UDP-L-Ala (M00997)
Lutein biosynthesis, plants, lycopene => lutein (M01040)
UDP-GlcA/GalA biosynthesis, UDP-Glc => UDP-GlcA => UDP-GalA (M00999)
Sulfoquinovosyldiacylglycerol (SQDG) biosynthesis, glucose-1P => SQDG (M01048)
UDP-L-Rha biosynthesis, UDP-Glc => UDP-L-Rha (M01021)
UDP-GlcA biosynthesis, myo-inositol => GlcA => UDP-GlcA (M00994)
Xanthophyll cycle (M01046)
UDP-GlcNAc biosynthesis, GlcNAc => UDP-GlcNAc (M01003)
GDP-Man biosynthesis, Man => GDP-Man (M01015)
Assimilatory sulfate reduction, plants, sulfate => H2S (M00987)
Zeaxanthin biosynthesis, lycopene => beta-carotene => zeaxanthin (M01045)
GDP-L-Fuc biosynthesis, L-Fuc => GDP-L-Fuc (M01001)
GDP-Man biosynthesis, Fru-6P => GDP-Man (M01000)
